A KEGG organism pathway
Organism: Clostridium acetobutylicum EA 2018 (Prokaryotes > Bacteria > Clostridia > Clostridium) (part 3 of 6)
Genes are placed on KEGG's reference pathway by orthology. The organism may not use every step.

## Reaction sequence 41
(9) 1-(5'-Phosphoribosyl)-5-amino-4-(N-succinocarboxamide)-imidazole <=> 1-(5'-Phosphoribosyl)-5-amino-4-imidazolecarboxamide. 1-(5'-Phosphoribosyl)-5-amino-4-(N-succinocarboxamide)-imidazole <=> Fumarate + 1-(5'-Phosphoribosyl)-5-amino-4-imidazolecarboxamide (R04559, EC 4.3.2.2). Catalysed by adenylosuccinate lyase: purB.
(10) 1-(5'-Phosphoribosyl)-5-amino-4-imidazolecarboxamide <=> 1-(5'-Phosphoribosyl)-5-formamido-4-imidazolecarboxamide. 10-Formyltetrahydrofolate + 1-(5'-Phosphoribosyl)-5-amino-4-imidazolecarboxamide <=> Tetrahydrofolate + 1-(5'-Phosphoribosyl)-5-formamido-4-imidazolecarboxamide (R04560, EC 2.1.2.3). Catalysed by phosphoribosylaminoimidazolecarboxamide formyltransferase / IMP cyclohydrolase: purH (CEA_G1410), CEA_G2459.
(11) 1-(5'-Phosphoribosyl)-5-formamido-4-imidazolecarboxamide <=> IMP. IMP + H2O <=> 1-(5'-Phosphoribosyl)-5-formamido-4-imidazolecarboxamide (R01127, EC 3.5.4.10). Catalysed by phosphoribosylaminoimidazolecarboxamide formyltransferase / IMP cyclohydrolase: purH, CEA_G2459.

## Reaction sequence 42 (genes listed for only part of it)
(1) Cob(II)yrinate a,c diamide <=> Adenosyl cobyrinate a,c diamide. Reaction R12184. No gene is listed for this step.
(2) Adenosyl cobyrinate a,c diamide <=> Adenosyl cobyrinate hexaamide. Adenosyl cobyrinate a,c diamide + 4 L-Glutamine + 4 ATP + 4 H2O <=> Adenosyl cobyrinate hexaamide + 4 L-Glutamate + 4 Orthophosphate + 4 ADP (R05225, EC 6.3.5.10). Catalysed by adenosylcobyric acid synthase: cbiP (CEA_G1388).
(3) Adenosyl cobyrinate hexaamide <=> Adenosyl cobinamide. ATP + Adenosyl cobyrinate hexaamide + (R)-1-Aminopropan-2-ol <=> ADP + Orthophosphate + Adenosyl cobinamide (R07302, EC 6.3.1.10). Catalysed by adenosylcobinamide-phosphate synthase: CEA_G0595.
(4) Adenosyl cobinamide <=> Adenosyl cobinamide phosphate. Adenosyl cobinamide + ATP <=> Adenosyl cobinamide phosphate + ADP (R05221, EC 2.7.1.156). Catalysed by adenosylcobinamide kinase / adenosylcobinamide-phosphate guanylyltransferase: cobU (CEA_G1397). Alternatively: Adenosyl cobinamide + GTP <=> Adenosyl cobinamide phosphate + GDP (R06558, EC 2.7.1.156). Catalysed by adenosylcobinamide kinase / adenosylcobinamide-phosphate guanylyltransferase: cobU.
* Alternative to steps 3-4: Adenosyl cobyrinate hexaamide <=> Adenosyl cobinamide phosphate. Adenosyl cobyrinate hexaamide + D-1-Aminopropan-2-ol O-phosphate + ATP <=> Adenosyl cobinamide phosphate + ADP + Orthophosphate (R06529, EC 6.3.1.10). Catalysed by adenosylcobinamide-phosphate synthase: CEA_G0595.
(5) Adenosyl cobinamide phosphate <=> Adenosine-GDP-cobinamide. Adenosyl cobinamide phosphate + GTP <=> Adenosine-GDP-cobinamide + Diphosphate (R05222, EC 2.7.7.62). Catalysed by adenosylcobinamide kinase / adenosylcobinamide-phosphate guanylyltransferase: cobU.
(6) New starting compound: Dimethylbenzimidazole <=> N1-(5-Phospho-alpha-D-ribosyl)-5,6-dimethylbenzimidazole. Nicotinate D-ribonucleotide + Dimethylbenzimidazole <=> Nicotinate + N1-(5-Phospho-alpha-D-ribosyl)-5,6-dimethylbenzimidazole + H+ (R04148, EC 2.4.2.21). Catalysed by nicotinate-nucleotide--dimethylbenzimidazole phosphoribosyltransferase: cobT (CEA_G1386).
(7) N1-(5-Phospho-alpha-D-ribosyl)-5,6-dimethylbenzimidazole <=> alpha-Ribazole. N1-(5-Phospho-alpha-D-ribosyl)-5,6-dimethylbenzimidazole + H2O <=> alpha-Ribazole + Orthophosphate (R04594, EC 3.1.3.73). Catalysed by alpha-ribazole phosphatase: cobC (CEA_G1399).
(8) Adenosine-GDP-cobinamide + alpha-Ribazole <=> Cobamide coenzyme. Cobamide coenzyme + GMP <=> Adenosine-GDP-cobinamide + alpha-Ribazole (R05223, EC 2.7.8.26). Catalysed by adenosylcobinamide-GDP ribazoletransferase: cobS (CEA_G1398).

## Reaction sequence 43 (genes listed for only part of it)
(1) GTP <=> 2,5-Diamino-6-(5-phospho-D-ribosylamino)pyrimidin-4(3H)-one. GTP + 4 H2O <=> Formate + 2,5-Diamino-6-(5-phospho-D-ribosylamino)pyrimidin-4(3H)-one + 2 Orthophosphate (R00425, EC 3.5.4.25). Catalysed by 3,4-dihydroxy 2-butanone 4-phosphate synthase / GTP cyclohydrolase II: ribA (CEA_G0605).
(2) 2,5-Diamino-6-(5-phospho-D-ribosylamino)pyrimidin-4(3H)-one <=> 5-Amino-6-(5'-phosphoribosylamino)uracil. 2,5-Diamino-6-(5-phospho-D-ribosylamino)pyrimidin-4(3H)-one + H2O <=> 5-Amino-6-(5'-phosphoribosylamino)uracil + Ammonia (R03459, EC 3.5.4.26). Catalysed by diaminohydroxyphosphoribosylaminopyrimidine deaminase / 5-amino-6-(5-phosphoribosylamino)uracil reductase: ribD (CEA_G0603).
(3) 5-Amino-6-(5'-phosphoribosylamino)uracil <=> 5-Amino-6-(5'-phospho-D-ribitylamino)uracil. 5-Amino-6-(5'-phospho-D-ribitylamino)uracil + NADP+ <=> 5-Amino-6-(5'-phosphoribosylamino)uracil + NADPH + H+ (R03458, EC 1.1.1.193). Catalysed by diaminohydroxyphosphoribosylaminopyrimidine deaminase / 5-amino-6-(5-phosphoribosylamino)uracil reductase: ribD.
(4) 5-Amino-6-(5'-phospho-D-ribitylamino)uracil <=> 5-Amino-6-(1-D-ribitylamino)uracil. Reaction R07280. No gene is listed for this step.
(5) New starting compound: D-Ribulose 5-phosphate <=> L-3,4-Dihydroxybutan-2-one 4-phosphate. D-Ribulose 5-phosphate <=> L-3,4-Dihydroxybutan-2-one 4-phosphate + Formate (R07281, EC 4.1.99.12). Catalysed by 3,4-dihydroxy 2-butanone 4-phosphate synthase / GTP cyclohydrolase II: ribA.
(6) 5-Amino-6-(1-D-ribitylamino)uracil + L-3,4-Dihydroxybutan-2-one 4-phosphate <=> 6,7-Dimethyl-8-(D-ribityl)lumazine. 5-Amino-6-(1-D-ribitylamino)uracil + L-3,4-Dihydroxybutan-2-one 4-phosphate <=> 6,7-Dimethyl-8-(D-ribityl)lumazine + 2 H2O + Orthophosphate (R04457, EC 2.5.1.78). Catalysed by 6,7-dimethyl-8-ribityllumazine synthase: ribH (CEA_G0606).
(7) 6,7-Dimethyl-8-(D-ribityl)lumazine <=> Riboflavin. 2 6,7-Dimethyl-8-(D-ribityl)lumazine <=> Riboflavin + 5-Amino-6-(1-D-ribitylamino)uracil (R00066, EC 2.5.1.9). Catalysed by riboflavin synthase: CEA_G0604.
(8) Riboflavin <=> FMN. ATP + Riboflavin <=> ADP + FMN (R00549, EC 2.7.1.26). Catalysed by riboflavin kinase / FMN adenylyltransferase: CEA_G1819.
(9) FMN <=> FAD. ATP + FMN <=> Diphosphate + FAD (R00161, EC 2.7.7.2). Catalysed by riboflavin kinase / FMN adenylyltransferase: CEA_G1819.

## Reaction sequence 44 (genes listed for only part of it)
(1) beta-D-Glucose 6-phosphate <=> D-Glucono-1,5-lactone 6-phosphate. Reaction R02736 or R10907. No gene is listed for this step.
(2) D-Glucono-1,5-lactone 6-phosphate <=> 6-Phospho-D-gluconate. D-Glucono-1,5-lactone 6-phosphate + H2O <=> 6-Phospho-D-gluconate (R02035, EC 3.1.1.31). Catalysed by 6-phosphogluconolactonase: CEA_G0087.
(3) 6-Phospho-D-gluconate <=> D-Ribulose 5-phosphate. Reaction R01528 or R10221. No gene is listed for this step.
(4) D-Ribulose 5-phosphate <=> D-Xylulose 5-phosphate. Reaction R01529 (CEA_G1743), as in step 4 of reaction sequence 18.
(5) From the product of step 3: D-Ribulose 5-phosphate <=> D-Ribose 5-phosphate. Reaction R01056 (rpiA, CEA_G0737), as in step 5 of reaction sequence 18.
(6) D-Ribose 5-phosphate + D-Xylulose 5-phosphate <=> Sedoheptulose 7-phosphate + D-Glyceraldehyde 3-phosphate. Reaction R01641 (tkt, CEA_G1362), as in step 3 of reaction sequence 18.
(7) Sedoheptulose 7-phosphate + D-Glyceraldehyde 3-phosphate <=> D-Erythrose 4-phosphate + D-Fructose 6-phosphate. Reaction R08575 (CEA_G1361), as in step 2 of reaction sequence 18.
(8) D-Erythrose 4-phosphate + D-Xylulose 5-phosphate <=> D-Fructose 6-phosphate + D-Glyceraldehyde 3-phosphate. Reaction R01067 (tkt, CEA_G1362), as in step 1 of reaction sequence 18.
(9) D-Fructose 6-phosphate <=> alpha-D-Glucose 6-phosphate. Reaction R13199 (pgi), as in step 2 of reaction sequence 5.
(10) alpha-D-Glucose 6-phosphate <=> beta-D-Glucose 6-phosphate (R02739, EC 5.3.1.9). Catalysed by glucose-6-phosphate isomerase: pgi.

## Reaction sequence 45 (genes listed for only part of it)
(1) D-Glyceraldehyde 3-phosphate + Pyruvate <=> 1-Deoxy-D-xylulose 5-phosphate. Pyruvate + D-Glyceraldehyde 3-phosphate <=> 1-Deoxy-D-xylulose 5-phosphate + CO2 (R05636, EC 2.2.1.7). Catalysed by 1-deoxy-D-xylulose-5-phosphate synthase: CEA_G2091, dxs (CEA_P0105).
(2) 1-Deoxy-D-xylulose 5-phosphate <=> 2-C-Methyl-D-erythritol 4-phosphate. 2-C-Methyl-D-erythritol 4-phosphate + NADP+ <=> 1-Deoxy-D-xylulose 5-phosphate + NADPH + H+ (R05688, EC 1.1.1.267). Catalysed by 1-deoxy-D-xylulose-5-phosphate reductoisomerase: CEA_G1808.
(3) 2-C-Methyl-D-erythritol 4-phosphate <=> 4-(Cytidine 5'-diphospho)-2-C-methyl-D-erythritol. 2-C-Methyl-D-erythritol 4-phosphate + CTP <=> 4-(Cytidine 5'-diphospho)-2-C-methyl-D-erythritol + Diphosphate (R05633, EC 2.7.7.60). Catalysed by 2-C-methyl-D-erythritol 4-phosphate cytidylyltransferase: ispD (CEA_G3188).
(4) 4-(Cytidine 5'-diphospho)-2-C-methyl-D-erythritol <=> 2-Phospho-4-(cytidine 5'-diphospho)-2-C-methyl-D-erythritol. 4-(Cytidine 5'-diphospho)-2-C-methyl-D-erythritol + ATP <=> 2-Phospho-4-(cytidine 5'-diphospho)-2-C-methyl-D-erythritol + ADP (R05634, EC 2.7.1.148). Catalysed by 4-diphosphocytidyl-2-C-methyl-D-erythritol kinase: ipk (CEA_G2909).
(5) 2-Phospho-4-(cytidine 5'-diphospho)-2-C-methyl-D-erythritol <=> 2-C-Methyl-D-erythritol 2,4-cyclodiphosphate. 2-Phospho-4-(cytidine 5'-diphospho)-2-C-methyl-D-erythritol <=> 2-C-Methyl-D-erythritol 2,4-cyclodiphosphate + CMP (R05637, EC 4.6.1.12). Catalysed by 2-C-methyl-D-erythritol 2,4-cyclodiphosphate synthase: ispF (CEA_G0445).
(6) 2-C-Methyl-D-erythritol 2,4-cyclodiphosphate <=> 1-Hydroxy-2-methyl-2-butenyl 4-diphosphate. 2-C-Methyl-D-erythritol 2,4-cyclodiphosphate + 2 Reduced ferredoxin <=> 1-Hydroxy-2-methyl-2-butenyl 4-diphosphate + H2O + 2 Oxidized ferredoxin (R08689, EC 1.17.7.1). Catalysed by (E)-4-hydroxy-3-methylbut-2-enyl-diphosphate synthase: ispG (CEA_G1810). Alternatively: 1-Hydroxy-2-methyl-2-butenyl 4-diphosphate + H2O + Oxidized flavodoxin <=> 2-C-Methyl-D-erythritol 2,4-cyclodiphosphate + Reduced flavodoxin (R10859, EC 1.17.7.3). Catalysed by (E)-4-hydroxy-3-methylbut-2-enyl-diphosphate synthase: ispG.
(7) 1-Hydroxy-2-methyl-2-butenyl 4-diphosphate <=> Isopentenyl diphosphate. 1-Hydroxy-2-methyl-2-butenyl 4-diphosphate + 2 Reduced ferredoxin + 2 H+ <=> Isopentenyl diphosphate + 2 Oxidized ferredoxin + H2O (R05884, EC 1.17.7.4). Catalysed by 4-hydroxy-3-methylbut-2-en-1-yl diphosphate reductase: lytB (CEA_G1860).
(8) Isopentenyl diphosphate <=> Dimethylallyl diphosphate. Reaction R01123. No gene is listed for this step.

## Reaction sequence 46 (genes listed for only part of it)
(1) Acetyl-CoA <=> Pyruvate. 2 Reduced ferredoxin + Acetyl-CoA + CO2 + 2 H+ <=> 2 Oxidized ferredoxin + Pyruvate + CoA (R01196, EC 1.2.7.1, 1.2.7.11). Catalysed by 2-oxoglutarate/2-oxoacid ferredoxin oxidoreductase subunit alpha: CEA_G2473; 2-oxoglutarate/2-oxoacid ferredoxin oxidoreductase subunit beta: CEA_G2472; pyruvate-ferredoxin/flavodoxin oxidoreductase: CEA_G2243, CEA_G2513. Alternatively: Pyruvate + CoA + Oxidized flavodoxin <=> Acetyl-CoA + CO2 + Reduced flavodoxin (R10866, EC 1.2.8.1). Catalysed by pyruvate-ferredoxin/flavodoxin oxidoreductase: CEA_G2243, CEA_G2513.
(2) Pyruvate <=> Phosphoenolpyruvate. ATP + Pyruvate + H2O <=> AMP + Phosphoenolpyruvate + Orthophosphate (R00199, EC 2.7.9.2). Catalysed by pyruvate, water dikinase: CEA_G0808.
(3) Phosphoenolpyruvate <=> Oxaloacetate. Reaction R00345. No gene is listed for this step.
* Alternative to steps 2-3: Pyruvate <=> Oxaloacetate. ATP + Pyruvate + HCO3- <=> ADP + Orthophosphate + Oxaloacetate (R00344, EC 6.4.1.1). Catalysed by pyruvate carboxylase: CEA_G2669.
(4) Oxaloacetate <=> (S)-Malate. Reaction R00342. No gene is listed for this step.
(5) (S)-Malate <=> Fumarate. (S)-Malate <=> Fumarate + H2O (R01082, EC 4.2.1.2). Catalysed by fumarate hydratase subunit alpha: CEA_G3097; fumarate hydratase subunit beta: CEA_G3096.
(6) Fumarate <=> Succinate. Reaction R02164 or R00402. No gene is listed for this step.
(7) Succinate <=> Succinyl-CoA. Reaction R00405. No gene is listed for this step.
(8) Succinyl-CoA <=> 2-Oxoglutarate. 2 Reduced ferredoxin + Succinyl-CoA + CO2 + 2 H+ <=> 2 Oxidized ferredoxin + 2-Oxoglutarate + CoA (R01197, EC 1.2.7.11, 1.2.7.3). Catalysed by 2-oxoglutarate/2-oxoacid ferredoxin oxidoreductase subunit alpha: CEA_G2473; 2-oxoglutarate/2-oxoacid ferredoxin oxidoreductase subunit beta: CEA_G2472.
(9) 2-Oxoglutarate <=> Isocitrate. Reaction R00267. No gene is listed for this step.
(10) Isocitrate <=> cis-Aconitate. Reaction R01900 (citB), as in step 2 of reaction sequence 15.
(11) cis-Aconitate <=> Citrate. Reaction R01325 (citB), as in step 2 of reaction sequence 15.
(12) Citrate <=> (3S)-Citryl-CoA. Reaction R01322. No gene is listed for this step.
(13) (3S)-Citryl-CoA <=> Oxaloacetate + Acetyl-CoA. Reaction R00354. No gene is listed for this step.

## Reaction sequence 47 (genes listed for only part of it)
(1) Sulfur-carrier protein <=> Adenylyl-[sulfur-carrier protein]. Sulfur-carrier protein + ATP <=> Adenylyl-[sulfur-carrier protein] + Diphosphate (R07459, EC 2.7.7.73). Catalysed by sulfur carrier protein ThiS adenylyltransferase: CEA_G2930.
(2) Adenylyl-[sulfur-carrier protein] <=> Thiocarboxy-[sulfur-carrier protein]. [Enzyme]-S-sulfanylcysteine + Adenylyl-[sulfur-carrier protein] + Reduced acceptor <=> AMP + Thiocarboxy-[sulfur-carrier protein] + [Enzyme]-cysteine + Acceptor (R07461, EC 2.8.1.4). Catalysed by tRNA uracil 4-sulfurtransferase: thiI (CEA_G2978).
(3) New starting compound: L-Tyrosine <=> Iminoglycine. L-Tyrosine + S-Adenosyl-L-methionine + Reduced acceptor <=> Iminoglycine + 4-Cresol + 5'-Deoxyadenosine + L-Methionine + Acceptor (R10246, EC 4.1.99.19). Catalysed by 2-iminoacetate synthase: thiH (CEA_G1370), CEA_G2928.
(4) 1-Deoxy-D-xylulose 5-phosphate + Iminoglycine + Thiocarboxy-[sulfur-carrier protein] <=> 2-[(2R,5Z)-2-Carboxy-4-methylthiazol-5(2H)-ylidene]ethyl phosphate. 1-Deoxy-D-xylulose 5-phosphate + Iminoglycine + Thiocarboxy-[sulfur-carrier protein] <=> 2-[(2R,5Z)-2-Carboxy-4-methylthiazol-5(2H)-ylidene]ethyl phosphate + Sulfur-carrier protein + 2 H2O (R10247, EC 2.8.1.10). Catalysed by thiazole synthase: thiG (CEA_G2929).
(5) 2-[(2R,5Z)-2-Carboxy-4-methylthiazol-5(2H)-ylidene]ethyl phosphate <=> 2-(2-Carboxy-4-methylthiazol-5-yl)ethyl phosphate. Reaction R09977. No gene is listed for this step.
(6) New starting compound: Aminoimidazole ribotide <=> 4-Amino-2-methyl-5-(phosphooxymethyl)pyrimidine. Aminoimidazole ribotide + S-Adenosyl-L-methionine <=> 4-Amino-2-methyl-5-(phosphooxymethyl)pyrimidine + 5'-Deoxyadenosine + L-Methionine + Formate + CO (R03472, EC 4.1.99.17). Catalysed by phosphomethylpyrimidine synthase: thiC (CEA_G3020).
(7) 4-Amino-2-methyl-5-(phosphooxymethyl)pyrimidine <=> 4-Amino-5-hydroxymethyl-2-methylpyrimidine diphosphate. Reaction R04509 (thiK), as in step 3 of reaction sequence 29.
(8) 4-Amino-5-hydroxymethyl-2-methylpyrimidine diphosphate + 2-(2-Carboxy-4-methylthiazol-5-yl)ethyl phosphate <=> Thiamin monophosphate. 4-Amino-5-hydroxymethyl-2-methylpyrimidine diphosphate + 2-(2-Carboxy-4-methylthiazol-5-yl)ethyl phosphate <=> Thiamin monophosphate + Diphosphate + CO2 (R10712, EC 2.5.1.3). Catalysed by thiamine-phosphate pyrophosphorylase: CEA_G0506, tenI.
(9) Thiamin monophosphate <=> Thiamin diphosphate. Reaction R00617. No gene is listed for this step.

## Reaction sequence 48 (genes listed for only part of it)
(1) L-Glutamyl-tRNA(Glu) <=> (S)-4-Amino-5-oxopentanoate. L-Glutamyl-tRNA(Glu) + NADPH + H+ <=> (S)-4-Amino-5-oxopentanoate + tRNA(Glu) + NADP+ (R04109, EC 1.2.1.70). Catalysed by glutamyl-tRNA reductase: hemA (CEA_G0096).
(2) (S)-4-Amino-5-oxopentanoate <=> 5-Aminolevulinate. 5-Aminolevulinate <=> (S)-4-Amino-5-oxopentanoate (R02272, EC 5.4.3.8). Catalysed by glutamate-1-semialdehyde 2,1-aminomutase: hemL (CEA_G0100).
(3) 5-Aminolevulinate <=> Porphobilinogen. 2 5-Aminolevulinate <=> Porphobilinogen + 2 H2O (R00036, EC 4.2.1.24). Catalysed by porphobilinogen synthase: hemB (CEA_G0101).
(4) Porphobilinogen <=> Hydroxymethylbilane. 4 Porphobilinogen + H2O <=> Hydroxymethylbilane + 4 Ammonia (R00084, EC 2.5.1.61). Catalysed by hydroxymethylbilane synthase: hemC (CEA_G0098).
(5) Hydroxymethylbilane <=> Uroporphyrinogen III. Hydroxymethylbilane <=> Uroporphyrinogen III + H2O (R03165, EC 4.2.1.75). Catalysed by uroporphyrinogen III methyltransferase / synthase: hemD.
(6) Uroporphyrinogen III <=> Precorrin 2. Reaction R03194 (hemD), as in step 1 of reaction sequence 2.
(7) Precorrin 2 <=> Sirohydrochlorin. Reaction R03947 (hemW), as in step 2 of reaction sequence 2.
(8) Sirohydrochlorin <=> Siroheme. Reaction R02864. No gene is listed for this step.

## Reaction sequence 49 (genes listed for only part of it)
(1) Uroporphyrinogen III <=> Precorrin 2. Reaction R03194 (hemD), as in step 1 of reaction sequence 2.
(2) Precorrin 2 <=> Precorrin 3A. S-Adenosyl-L-methionine + Precorrin 2 <=> S-Adenosyl-L-homocysteine + Precorrin 3A + H+ (R03948, EC 2.1.1.130). Catalysed by precorrin-2/cobalt-factor-2 C20-methyltransferase: CEA_G1393.
(3) Precorrin 3A <=> Precorrin 3B. Reaction R05217. No gene is listed for this step.
(4) Precorrin 3B <=> Precorrin 4. S-Adenosyl-L-methionine + Precorrin 3B <=> S-Adenosyl-L-homocysteine + Precorrin 4 (R05180, EC 2.1.1.131). Catalysed by precorrin-3B C17-methyltransferase / cobalt-factor III methyltransferase: cbiH.
(5) Precorrin 4 <=> Precorrin 5. S-Adenosyl-L-methionine + Precorrin 4 <=> S-Adenosyl-L-homocysteine + Precorrin 5 (R05181, EC 2.1.1.133). Catalysed by precorrin-4/cobalt-precorrin-4 C11-methyltransferase: cbiF.
(6) Precorrin 5 <=> Precorrin 6X. Reaction R05219. No gene is listed for this step.
(7) Precorrin 6X <=> Precorrin 6Y. Precorrin 6Y + NADP+ <=> Precorrin 6X + NADPH + H+ (R05150, EC 1.3.1.54). Catalysed by precorrin-6A/cobalt-precorrin-6A reductase: CEA_G1395.
(8) Precorrin 6Y <=> Precorrin 8X. Reaction R05149. No gene is listed for this step.
(9) Precorrin 8X <=> Hydrogenobyrinate (R05177, EC 5.4.99.61). Catalysed by precorrin-8X/cobalt-precorrin-8 methylmutase: cbiC.
(10) Hydrogenobyrinate <=> Hydrogenobyrinate a,c diamide. Hydrogenobyrinate + 2 L-Glutamine + 2 ATP + 2 H2O <=> Hydrogenobyrinate a,c diamide + 2 Orthophosphate + 2 L-Glutamate + 2 ADP (R05224, EC 6.3.5.9). Catalysed by cobyrinic acid a,c-diamide synthase: CEA_G1389.
(11) Hydrogenobyrinate a,c diamide <=> Cob(II)yrinate a,c diamide. Reaction R05227. No gene is listed for this step.

## Reaction sequence 50 (genes listed for only part of it)
(1) GTP <=> Formamidopyrimidine nucleoside triphosphate. Reaction R00428 (folE), as in step 1 of reaction sequence 39.
(2) Formamidopyrimidine nucleoside triphosphate <=> 2,5-Diaminopyrimidine nucleoside triphosphate. Reaction R05046 (folE), as in step 2 of reaction sequence 39.
(3) 2,5-Diaminopyrimidine nucleoside triphosphate <=> 2,5-Diamino-6-(5'-triphosphoryl-3',4'-trihydroxy-2'-oxopentyl)-amino-4-oxopyrimidine. Reaction R05048 (folE), as in step 3 of reaction sequence 39.
(4) 2,5-Diamino-6-(5'-triphosphoryl-3',4'-trihydroxy-2'-oxopentyl)-amino-4-oxopyrimidine <=> 7,8-Dihydroneopterin 3'-triphosphate. Reaction R04639 (folE), as in step 4 of reaction sequence 39.
(5) 7,8-Dihydroneopterin 3'-triphosphate <=> 6-Carboxy-5,6,7,8-tetrahydropterin. 7,8-Dihydroneopterin 3'-triphosphate + H2O <=> 6-Carboxy-5,6,7,8-tetrahydropterin + Acetaldehyde + Triphosphate (R09959, EC 4.1.2.50). Catalysed by 6-pyruvoyltetrahydropterin/6-carboxytetrahydropterin synthase: CEA_G2596, CEA_G3631.
(6) 6-Carboxy-5,6,7,8-tetrahydropterin <=> 7-Carboxy-7-carbaguanine. 6-Carboxy-5,6,7,8-tetrahydropterin <=> 7-Carboxy-7-carbaguanine + Ammonia (R10002, EC 4.3.99.3). Catalysed by 7-carboxy-7-deazaguanine synthase: CEA_G3632.
(7) 7-Carboxy-7-carbaguanine <=> 7-Cyano-7-carbaguanine. 2 ATP + Ammonia + 7-Carboxy-7-carbaguanine <=> 2 AMP + 2 Diphosphate + 7-Cyano-7-carbaguanine (R09978, EC 6.3.4.20). Catalysed by 7-cyano-7-deazaguanine synthase: CEA_G3634.
(8) 7-Cyano-7-carbaguanine <=> 7-Aminomethyl-7-carbaguanine. Reaction R07605. No gene is listed for this step.

## Reaction sequence 51 (genes listed for only part of it)
(1) Phosphoenolpyruvate + D-Erythrose 4-phosphate <=> 2-Dehydro-3-deoxy-D-arabino-heptonate 7-phosphate. Phosphoenolpyruvate + D-Erythrose 4-phosphate + H2O <=> 2-Dehydro-3-deoxy-D-arabino-heptonate 7-phosphate + Orthophosphate (R01826, EC 2.5.1.54). Catalysed by 3-deoxy-7-phosphoheptulonate synthase: CEA_G0904.
(2) 2-Dehydro-3-deoxy-D-arabino-heptonate 7-phosphate <=> 3-Dehydroquinate. 2-Dehydro-3-deoxy-D-arabino-heptonate 7-phosphate <=> 3-Dehydroquinate + Orthophosphate (R03083, EC 4.2.3.4). Catalysed by 3-dehydroquinate synthase: aroB (CEA_G0906).
(3) 3-Dehydroquinate <=> 3-Dehydroshikimate. 3-Dehydroquinate <=> 3-Dehydroshikimate + H2O (R03084, EC 4.2.1.10). Catalysed by 3-dehydroquinate dehydratase II: CEA_G0911.
(4) 3-Dehydroshikimate <=> Shikimate. Reaction R02413. No gene is listed for this step.
(5) Shikimate <=> Shikimate 3-phosphate. ATP + Shikimate <=> ADP + Shikimate 3-phosphate (R02412, EC 2.7.1.71). Catalysed by shikimate kinase: aroK (CEA_G0910).
(6) Shikimate 3-phosphate <=> 5-O-(1-Carboxyvinyl)-3-phosphoshikimate. Phosphoenolpyruvate + Shikimate 3-phosphate <=> Orthophosphate + 5-O-(1-Carboxyvinyl)-3-phosphoshikimate (R03460, EC 2.5.1.19). Catalysed by 3-phosphoshikimate 1-carboxyvinyltransferase: aroA (CEA_G0907).
(7) 5-O-(1-Carboxyvinyl)-3-phosphoshikimate <=> Chorismate. 5-O-(1-Carboxyvinyl)-3-phosphoshikimate <=> Chorismate + Orthophosphate (R01714, EC 4.2.3.5). Catalysed by chorismate synthase: aroC (CEA_G0908).

## Reaction sequence 52 (genes listed for only part of it)
(1) Malonyl-[acyl-carrier protein] <=> Malonyl-[acp] methyl ester. Reaction R09543. No gene is listed for this step.
(2) Malonyl-[acp] methyl ester <=> 3-Ketoglutaryl-[acp] methyl ester. Malonyl-[acp] methyl ester + Malonyl-[acyl-carrier protein] <=> 3-Ketoglutaryl-[acp] methyl ester + CO2 + Acyl-carrier protein (R10115, EC 2.3.1.179). Catalysed by 3-oxoacyl-[acyl-carrier-protein] synthase II: pksF, fabF, abf.
(3) 3-Ketoglutaryl-[acp] methyl ester <=> 3-Hydroxyglutaryl-[acp] methyl ester. 3-Ketoglutaryl-[acp] methyl ester + NADPH + H+ <=> 3-Hydroxyglutaryl-[acp] methyl ester + NADP+ (R10116, EC 1.1.1.100). Catalysed by 3-oxoacyl-[acyl-carrier protein] reductase: fabG, CEA_G3466, CEA_G3581.
(4) 3-Hydroxyglutaryl-[acp] methyl ester <=> Enoylglutaryl-[acp] methyl ester. 3-Hydroxyglutaryl-[acp] methyl ester <=> Enoylglutaryl-[acp] methyl ester + H2O (R10117, EC 4.2.1.59). Catalysed by 3-hydroxyacyl-[acyl-carrier-protein] dehydratase: fabZ.
(5) Enoylglutaryl-[acp] methyl ester <=> Glutaryl-[acp] methyl ester. Reaction R10118. No gene is listed for this step.
(6) Glutaryl-[acp] methyl ester <=> 3-Ketopimeloyl-[acp] methyl ester. Glutaryl-[acp] methyl ester + Malonyl-[acyl-carrier protein] <=> 3-Ketopimeloyl-[acp] methyl ester + CO2 + Acyl-carrier protein (R10119, EC 2.3.1.179). Catalysed by 3-oxoacyl-[acyl-carrier-protein] synthase II: pksF, fabF, abf.
(7) 3-Ketopimeloyl-[acp] methyl ester <=> 3-Hydroxypimeloyl-[acp] methyl ester. 3-Ketopimeloyl-[acp] methyl ester + NADPH + H+ <=> 3-Hydroxypimeloyl-[acp] methyl ester + NADP+ (R10120, EC 1.1.1.100). Catalysed by 3-oxoacyl-[acyl-carrier protein] reductase: fabG, CEA_G3466, CEA_G3581.
(8) 3-Hydroxypimeloyl-[acp] methyl ester <=> Enoylpimeloyl-[acp] methyl ester. 3-Hydroxypimeloyl-[acp] methyl ester <=> Enoylpimeloyl-[acp] methyl ester + H2O (R10121, EC 4.2.1.59). Catalysed by 3-hydroxyacyl-[acyl-carrier-protein] dehydratase: fabZ.
(9) Enoylpimeloyl-[acp] methyl ester <=> Pimeloyl-[acyl-carrier protein] methyl ester. Reaction R10122. No gene is listed for this step.
(10) Pimeloyl-[acyl-carrier protein] methyl ester <=> Pimeloyl-[acyl-carrier protein]. Reaction R09725. No gene is listed for this step.

## Reaction sequence 53 (genes listed for only part of it)
(1) UDP <=> dUDP. Reaction R02018 (CEA_G1059, nrdA, nrdF), as in step 7 of reaction sequence 8.
(2) dUDP <=> dUTP. Reaction R02331 (ndk), as in step 8 of reaction sequence 8.
(3) dUTP <=> dUMP. dUTP + H2O <=> dUMP + Diphosphate (R02100, EC 3.6.1.23). Catalysed by dUTP diphosphatase: dut (CEA_G1222), CEA_G1441.
(4) dUMP <=> dTMP. dUMP + 5,10-Methylenetetrahydrofolate <=> Dihydrofolate + dTMP (R02101, EC 2.1.1.45). Catalysed by thymidylate synthase: thyA (CEA_G3009).
(5) dTMP <=> dTDP. Reaction R02094. No gene is listed for this step.
(6) dTDP <=> dTTP. ATP + dTDP <=> ADP + dTTP (R02093, EC 2.7.4.6). Catalysed by nucleoside-diphosphate kinase: ndk.

## Reaction sequence 54 (genes listed for only part of it)
(1) D-Glucuronate <=> D-Fructuronate (R01482, EC 5.3.1.12). Catalysed by glucuronate isomerase: uxaC.
(2) D-Fructuronate <=> D-Mannonate. Reaction R02454. No gene is listed for this step.
(3) D-Mannonate <=> 2-Dehydro-3-deoxy-D-gluconate. D-Mannonate <=> 2-Dehydro-3-deoxy-D-gluconate + H2O (R05606, EC 4.2.1.8). Catalysed by mannonate dehydratase: uxuA (CEA_G1346).
(4) 2-Dehydro-3-deoxy-D-gluconate <=> 2-Dehydro-3-deoxy-6-phospho-D-gluconate. Reaction R01541 (kdgK, CEA_G2693), as in step 4 of reaction sequence 20.
(5) 2-Dehydro-3-deoxy-6-phospho-D-gluconate <=> Pyruvate + D-Glyceraldehyde 3-phosphate. Reaction R05605 (kdgA, CEA_G2980), as in step 5 of reaction sequence 20.

## Reaction sequence 55 (genes listed for only part of it)
(1) L-Methionine <=> S-Adenosyl-L-methionine. Orthophosphate + Diphosphate + S-Adenosyl-L-methionine <=> ATP + L-Methionine + H2O (R00177, EC 2.5.1.6). Catalysed by S-adenosylmethionine synthetase: metK (CEA_G2863).
(2) S-Adenosyl-L-methionine <=> S-Adenosyl-L-homocysteine (R10404, EC 2.1.1.-). Catalysed by putative AdoMet-dependent methyltransferase: CEA_G2584.
(3) S-Adenosyl-L-homocysteine <=> S-Ribosyl-L-homocysteine. S-Adenosyl-L-homocysteine + H2O <=> S-Ribosyl-L-homocysteine + Adenine (R00194, EC 3.2.2.9). Catalysed by adenosylhomocysteine nucleosidase: pfs (CEA_G2131).
(4) S-Ribosyl-L-homocysteine <=> L-Homocysteine. S-Ribosyl-L-homocysteine <=> (S)-4,5-Dihydroxypentane-2,3-dione + L-Homocysteine (R01291, EC 4.4.1.21). Catalysed by S-ribosylhomocysteine lyase: CEA_G2949.
(5) L-Homocysteine <=> L-Cystathionine. Reaction R10305. No gene is listed for this step.
(6) L-Cystathionine <=> L-Cysteine. Reaction R01001. No gene is listed for this step.

## Reaction sequence 56 (genes listed for only part of it)
(1) GTP <=> (8S)-3',8-Cyclo-7,8-dihydroguanosine 5'-triphosphate. GTP + S-Adenosyl-L-methionine + Reduced acceptor <=> (8S)-3',8-Cyclo-7,8-dihydroguanosine 5'-triphosphate + 5'-Deoxyadenosine + L-Methionine + Acceptor (R09394, EC 4.1.99.22). Catalysed by GTP 3',8-cyclase: moaA (CEA_G2008).
(2) (8S)-3',8-Cyclo-7,8-dihydroguanosine 5'-triphosphate <=> Precursor Z. (8S)-3',8-Cyclo-7,8-dihydroguanosine 5'-triphosphate + H2O <=> Precursor Z + Diphosphate (R11372, EC 4.6.1.17). Catalysed by cyclic pyranopterin monophosphate synthase: moaC (CEA_G2007).
(3) Precursor Z <=> Molybdopterin. Reaction R09395. No gene is listed for this step.
(4) Molybdopterin <=> Adenylated molybdopterin. ATP + Molybdopterin <=> Diphosphate + Adenylated molybdopterin (R09726, EC 2.7.7.75). Catalysed by molybdopterin adenylyltransferase: CEA_G0290, moaB (CEA_G2037).
(5) Adenylated molybdopterin <=> Molybdoenzyme molybdenum cofactor. Adenylated molybdopterin + Molybdate <=> Molybdoenzyme molybdenum cofactor + AMP + H2O (R09735, EC 2.10.1.1). Catalysed by molybdopterin molybdotransferase: moeA (CEA_G2035), CEA_G2036.

## Reaction sequence 57 (genes listed for only part of it)
(1) AMP <=> IMP. Reaction R00181. No gene is listed for this step.
(2) IMP <=> Inosine. IMP + H2O <=> Inosine + Orthophosphate (R01126, EC 3.1.3.5). Catalysed by 2',3'-cyclic-nucleotide 2'-phosphodiesterase / 3'-nucleotidase / 5'-nucleotidase: CEA_G0363.
(3) From the substrate of step 1: AMP <=> Adenosine. AMP + H2O <=> Adenosine + Orthophosphate (R00183, EC 3.1.3.5). Catalysed by 2',3'-cyclic-nucleotide 2'-phosphodiesterase / 3'-nucleotidase / 5'-nucleotidase: CEA_G0363.
(4) Adenosine <=> Inosine. Adenosine + H2O <=> Inosine + Ammonia (R01560, EC 3.5.4.4). Catalysed by adenosine deaminase: add (CEA_G3011); purine-nucleoside/S-methyl-5'-thioadenosine phosphorylase / adenosine deaminase: CEA_G1712.
(5) Inosine <=> Hypoxanthine. Inosine + Orthophosphate <=> Hypoxanthine + alpha-D-Ribose 1-phosphate (R01863, EC 2.4.2.1). Catalysed by purine-nucleoside phosphorylase: deoD (CEA_G2078); purine-nucleoside/S-methyl-5'-thioadenosine phosphorylase / adenosine deaminase: CEA_G1712.
(6) Hypoxanthine <=> Xanthine. Reaction R01768 or R01769. No gene is listed for this step.
(7) Xanthine <=> Urate. Reaction R02103 or R02107. No gene is listed for this step.

## Reaction sequence 58
(1) Chorismate <=> Prephenate (R01715, EC 5.4.99.5). Catalysed by chorismate mutase: pheB (CEA_G1247).
(2) Prephenate <=> Phenylpyruvate. Prephenate <=> Phenylpyruvate + H2O + CO2 (R01373, EC 4.2.1.51). Catalysed by prephenate dehydratase: pheA (CEA_G0222).
(3) Phenylpyruvate <=> L-Phenylalanine. L-Phenylalanine + 2-Oxoglutarate <=> Phenylpyruvate + L-Glutamate (R00694, EC 2.6.1.1, 2.6.1.9). Catalysed by aspartate aminotransferase: CEA_G1012, aspB (CEA_G1832); histidinol-phosphate aminotransferase: CEA_G3037; aspartate aminotransferase: CEA_G2840.

## Reaction sequence 59
(1) Chorismate <=> Prephenate. Reaction R01715 (pheB), as in step 1 of reaction sequence 58.
(2) Prephenate <=> 3-(4-Hydroxyphenyl)pyruvate. Prephenate + NAD+ <=> 3-(4-Hydroxyphenyl)pyruvate + CO2 + NADH + H+ (R01728, EC 1.3.1.12). Catalysed by prephenate dehydrogenase: CEA_G0905.
(3) 3-(4-Hydroxyphenyl)pyruvate <=> L-Tyrosine. L-Tyrosine + 2-Oxoglutarate <=> 3-(4-Hydroxyphenyl)pyruvate + L-Glutamate (R00734, EC 2.6.1.1, 2.6.1.9). Catalysed by aspartate aminotransferase: CEA_G1012, aspB; histidinol-phosphate aminotransferase: CEA_G3037; aspartate aminotransferase: CEA_G2840.

## Reaction sequence 60
(1) Dimethylallyl diphosphate + Isopentenyl diphosphate <=> Geranyl diphosphate. Dimethylallyl diphosphate + Isopentenyl diphosphate <=> Diphosphate + Geranyl diphosphate (R01658, EC 2.5.1.1). Catalysed by geranylgeranyl diphosphate synthase, type II: CEA_G2094.

Name of this pathway: Metabolic pathways - Clostridium acetobutylicum EA 2018
KEGG pathway cay01100
